One subsystem of 1262803.0 (lanl/friendlyNets), a genome-scale metabolic model of Clostridium sp. CAG:413: 51 reactions and 31 genes.
The model file names no subsystems; reactions are grouped by the subsystem or pathway that their identifiers have in BiGG, VMH, KEGG or MetaCyc, so a group may be only a fragment of its pathway.

reaction | equation | compartment | EC | gene rule | PMID
ATP:CMP phosphotransferase | ATP + CMP + H+ <=> ADP + CDP | cytosol | 2.7.4.14, 2.7.4.25 | CDC13232.1 or CDC12504.1 | -
2'-Deoxycytidine diphosphate:oxidized-thioredoxin 2'-oxidoreductase | CDP + trdrd => H2O + dCDP + trdox | cytosol | 1.17.4.1 | - | -
ATP:dCMP phosphotransferase | dCMP + ATP + H+ <=> dCDP + ADP | cytosol | 2.7.4.14, 2.7.4.25 | CDC13232.1 or CDC12504.1 | -
dCTP:cytidine 5'-phosphotransferase | dCTP + Cytidine <=> CMP + H+ + dCDP | cytosol | 2.7.1.48 | CDC09702.1 or CDC09850.1 | -
dCTP:uridine 5'-phosphotransferase | Uridine + dCTP <=> H+ + UMP + dCDP | cytosol | 2.7.1.48 | CDC09702.1 or CDC09850.1 | -
dATP:uridine 5'-phosphotransferase | dATP + Uridine <=> dADP + H+ + UMP | cytosol | 2.7.1.48 | CDC09702.1 or CDC09850.1 | -
dGTP:uridine 5'-phosphotransferase | dGTP + Uridine <=> H+ + UMP + dGDP | cytosol | 2.7.1.48 | CDC09702.1 or CDC09850.1 | -
ATP:UMP phosphotransferase | ATP + H+ + UMP <=> ADP + UDP | cytosol | 2.7.4.14, 2.7.4.22, 2.7.4.4 | CDC11535.1 | -
dUTP:uridine 5'-phosphotransferase | Uridine + dUTP <=> H+ + UMP + dUDP | cytosol | 2.7.1.48 | CDC09702.1 or CDC09850.1 | -
ITP:uridine 5'-phosphotransferase | ITP + Uridine <=> H+ + IDP + UMP | cytosol | 2.7.1.48 | CDC09702.1 or CDC09850.1 | -
ITP:cytidine 5'-phosphotransferase | ITP + Cytidine <=> IDP + CMP + H+ | cytosol | 2.7.1.48 | CDC09702.1 or CDC09850.1 | -
dUTP:cytidine 5'-phosphotransferase | dUTP + Cytidine <=> dUDP + CMP + H+ | cytosol | 2.7.1.48 | CDC09702.1 or CDC09850.1 | -
ATP:dUMP phosphotransferase | ATP + H+ + dUMP <=> ADP + dUDP | cytosol | 2.7.4.4, 2.7.4.9 | CDC09603.1 | -
dGTP:cytidine 5'-phosphotransferase | dGTP + Cytidine <=> CMP + H+ + dGDP | cytosol | 2.7.1.48 | CDC09702.1 or CDC09850.1 | -
dATP:cytidine 5'-phosphotransferase | dATP + Cytidine <=> CMP + H+ + dADP | cytosol | 2.7.1.48 | CDC09702.1 or CDC09850.1 | -
NADPH:oxidized-thioredoxin oxidoreductase | NADPH + H+ + trdox <=> NADP + trdrd | cytosol | 1.6.4.5, 1.8.1.9 | CDC09413.1 | -
2'-Deoxyuridine 5'-triphosphate:oxydized-thioredoxin 2'-oxidoreductase | trdrd + CTP => trdox + H2O + dCTP | cytosol | 1.17.4.2 | CDC09416.1 | -
2'-Deoxyuridine 5'-triphosphate:oxydized-thioredoxin 2'-oxidoreductase | UTP + trdrd => H2O + dUTP + trdox | cytosol | 1.17.4.2 | CDC09416.1 | -
dUTP nucleotidohydrolase | H2O + dUTP => PPi + 2 H+ + dUMP | cytosol | 3.6.1.19, 3.6.1.23 | CDC12894.1 | -
5,10-Methylenetetrahydrofolate:dUMP C-methyltransferase | 5-10-Methylenetetrahydrofolate + dUMP => dTMP + Dihydrofolate | cytosol | 2.1.1.45 | CDC09400.1 | -
ATP:dTMP phosphotransferase | ATP + H+ + dTMP <=> ADP + dTDP | cytosol | 2.7.4.12, 2.7.4.13, 2.7.4.9 | CDC09603.1 | -
ATP:dTDP phosphotransferase | ATP + dTDP => ADP + TTP | cytosol | 2.7.4.6 | - | -
dTTP:uridine 5'-phosphotransferase | Uridine + TTP => H+ + UMP + dTDP | cytosol | 2.7.1.48 | CDC09702.1 or CDC09850.1 | -
dTTP:cytidine 5'-phosphotransferase | TTP + Cytidine => CMP + H+ + dTDP | cytosol | 2.7.1.48 | CDC09702.1 or CDC09850.1 | -
ATP:CDP phosphotransferase | ATP + CDP => ADP + CTP | cytosol | 2.7.4.6 | - | -
CTP diphosphohydrolase (diphosphate-forming) | H2O + CTP => PPi + CMP + 2 H+ | cytosol | 3.6.1.-, 3.6.1.65, 3.6.1.8 | CDC09036.1 | -
dCMP aminohydrolase | H2O + H+ + dCMP => dUMP + NH3 | cytosol | 3.5.4.12 | CDC09912.1 | -
(S)-Dihydroorotate amidohydrolase | S-Dihydroorotate + H2O <=> N-Carbamoyl-L-aspartate + H+ | cytosol | 3.5.2.3 | CDC13357.1 | -
GTP:cytidine 5'-phosphotransferase | GTP + Cytidine => GDP + CMP + H+ | cytosol | 2.7.1.-, 2.7.1.48 | CDC09702.1 or CDC09850.1 | -
thymidine:phosphate deoxy-alpha-D-ribosyltransferase | Thymidine + Phosphate <=> Thymine + deoxyribose-1-phosphate | cytosol | 2.4.2.2, 2.4.2.4 | CDC09422.1 | -
deoxyuridine:orthophosphate 2-deoxy-D-ribosyltransferase | Phosphate + Deoxyuridine <=> Uracil + deoxyribose-1-phosphate | cytosol | 2.4.2.1, 2.4.2.23, 2.4.2.3 | CDC09422.1 or CDC09428.1 | -
UMP:diphosphate phospho-alpha-D-ribosyltransferase | Uracil + PRPP => PPi + H+ + UMP | cytosol | 2.4.2.9 | CDC12864.1 and CDC09617.1 | -
Uridine:phosphate alpha-D-ribosyltransferase | Phosphate + Uridine <=> Uracil + Ribose 1-phosphate | cytosol | 2.4.2.2, 2.4.2.3 | CDC12556.1 or CDC09422.1 | -
Cytidine:orthophosphate alpha-D-ribosyltransferase | Phosphate + Cytidine <=> Cytosine + Ribose 1-phosphate | cytosol | 2.4.2.2 | CDC09422.1 | -
hydrogen-carbonate:L-glutamine amido-ligase (ADP-forming, carbamate-phosphorylating) | H2O + 2 ATP + L-Glutamine + H2CO3 => 2 ADP + Phosphate + L-Glutamate + 2 H+ + Carbamoylphosphate | cytosol | 6.3.5.5 | (CDC13361.1 or CDC10222.1) and (CDC10220.1 or CDC13359.1) | -
Carbamoyl-phosphate:L-aspartate carbamoyltransferase | Carbamoylphosphate + L-Aspartate => Phosphate + H+ + N-Carbamoyl-L-aspartate | cytosol | 2.1.3.2 | CDC13371.1 or CDC13370.1 or CDC13369.1 | -
ATP:cytidine 5'-phosphotransferase | ATP + Cytidine => ADP + CMP + H+ | cytosol | 2.7.1.-, 2.7.1.213, 2.7.1.48 | CDC09702.1 or CDC09850.1 | -
(S)-dihydroorotate:NAD+ oxidoreductase | NAD + S-Dihydroorotate <=> NADH + H+ + Orotate | cytosol | 1.3.1.14, 1.3.3.2 | CDC13363.1 or CDC13362.1 | -
Orotidine-5'-phosphate:diphosphate phospho-alpha-D-ribosyl-transferase | Orotate + PRPP => PPi + H+ + Orotidylic acid | cytosol | 2.4.2.10 | CDC13368.1 | -
orotidine-5'-phosphate carboxy-lyase (UMP-forming) | Orotidylic acid + H+ => UMP + CO2 | cytosol | 4.1.1.23 | CDC13366.1 | -
ATP:thymidine 5'-phosphotransferase | ATP + Thymidine => dTMP + ADP + H+ | cytosol | 2.7.1.21 | CDC12524.1 | -
Deoxycytidine aminohydrolase | Deoxycytidine + H2O + H+ => NH3 + Deoxyuridine | cytosol | 3.5.4.14, 3.5.4.5 | CDC09425.1 | -
ATP:deoxyuridine 5'-phosphotransferase | Deoxyuridine + ATP => ADP + H+ + dUMP | cytosol | 2.7.1.21 | CDC12524.1 | -
Cytidine aminohydrolase | H2O + H+ + Cytidine => NH3 + Uridine | cytosol | 3.5.4.5 | CDC09425.1 | -
UTP:uridine 5'-phosphotransferase | UTP + Uridine => UDP + H+ + UMP | cytosol | 2.7.1.48 | CDC09702.1 or CDC09850.1 | -
GTP:uridine 5'-phosphotransferase | GTP + Uridine => GDP + H+ + UMP | cytosol | 2.7.1.48 | CDC09702.1 or CDC09850.1 | -
ATP:uridine 5'-phosphotransferase | ATP + Uridine => ADP + H+ + UMP | cytosol | 2.7.1.48 | CDC09702.1 or CDC09850.1 | -
ATP:UDP phosphotransferase | ATP + UDP => ADP + UTP | cytosol | 2.7.4.6 | - | -
Uridine triphosphate pyrophosphohydrolase | H2O + UTP => PPi + 2 H+ + UMP | cytosol | 3.6.1.19, 3.6.1.8 | CDC09036.1 | -
UTP:cytidine 5'-phosphotransferase | UTP + Cytidine => UDP + CMP + H+ | cytosol | 2.7.1.48 | CDC09702.1 or CDC09850.1 | -
UTP:ammonia ligase(ADP-forming) | ATP + NH3 + UTP => ADP + Phosphate + CTP + 2 H+ | cytosol | 6.3.4.2 | - | -

Genes: CDC13232.1, CDC12504.1, CDC09702.1, CDC09850.1, CDC09416.1, CDC13366.1, CDC09912.1, CDC13368.1, CDC13357.1, CDC09036.1, CDC09422.1, CDC12524.1, CDC12864.1, CDC09617.1, CDC13371.1, CDC13370.1, CDC13369.1, CDC13361.1, CDC10222.1, CDC10220.1, CDC13359.1, CDC12556.1, CDC13363.1, CDC13362.1, CDC09603.1, CDC09425.1, CDC11535.1, CDC09428.1, CDC12894.1, CDC09413.1, CDC09400.1

Subsystem: Pyrimidine metabolism